Aminobenzoate degradation in Pseudomonas putida KT2440
Subsystem of RA3 (SystemsBioinformatics/pub-data), a genome-scale metabolic model of Pseudomonas putida KT2440. It holds 12 reactions and 16 genes.

1. anthranilyl-CoA,NADH:oxygen oxidoreductase (de-aromatizing), EC 1.14.13.40
   2 NADH + Oxygen + 2 H+ + Anthraniloyl-CoA ⇌ H2O + 2 NAD+ + 2-Amino-5-oxocyclohex-1-enecarbonyl-CoA  (system)
   Genes: PP_1478 or PP_2489 or PP_1254 or PP_2994

2. anthranilyl-CoA,NADH:oxygen oxidoreductase (de-aromatizing), EC 1.14.13.40
   2 NADPH + Oxygen + 2 H+ + Anthraniloyl-CoA ⇌ H2O + 2 NADP+ + 2-Amino-5-oxocyclohex-1-enecarbonyl-CoA  (system)
   Genes: PP_1478 or PP_2489 or PP_1254 or PP_2994

3. rxn06609, EC 1.1.99.31
   Acceptor + (S)-4-Hydroxymandelate ⇌ Reduced acceptor + 4-Hydroxyphenylglyoxylate  (system)
   Genes: PP_4736

4. 3-O-methylgallate:oxygen 4,5-oxidoreductase (decyclizing), EC 1.13.11.8, 1.13.11.-
   Oxygen + 3-O-Methylgallate ⇌ Methanol + 2-Pyrone-4,6-dicarboxylate  (system)
   Genes: PP_2518

5. vanillate:oxygen oxidoreductase (demethylating), EC 1.14.13.82
   NADH + Oxygen + H+ + Vanillate ⇌ H2O + NAD+ + Formaldehyde + 3,4-Dihydroxybenzoate  (system)
   Genes: PP_3736 or PP_3737 or PP_1957 or PP_3208

6. Acylamide aminohydrolase, EC 3.5.1.4
   H2O + Benzamide ⇌ Ammonia + Benzoate  (system)
   Genes: PP_2932

7. Nitrile aminohydrolase, EC 3.5.5.1
   2 H2O + Benzonitrile ⇌ Ammonia + Benzoate  (system)
   Genes: PP_0939 or PP_4463

8. (S)-2-hydroxy-2-phenylacetate:acceptor 2-oxidoreductase, EC 1.1.99.31
   FMN + (S)-Mandelate ⇌ Reduced FMN + alpha-Oxo-benzeneacetic acid  (system)
   Genes: PP_4736

9. 3-hydroxy-5-oxohexanoyl-CoA:acetate CoA-transferase, EC 2.8.3.8
   Acetyl-CoA + 3-Hydroxy-5-oxohexanoate ⇌ Acetate + 3-Hydroxy-5-oxohexanoyl-CoA  (system)
   Genes: PP_3122 or PP_3123

10. rxn07627, EC 1.14.13.-
   NADPH + Oxygen + H+ + Thiobenzamide ⇌ H2O + NADP+ + Thiobenzamide S-oxide  (system)
   Genes: PP_2805

11. rxn07628, EC 1.14.13.-
   NADPH + Oxygen + H+ + Thiobenzamide S-oxide ⇌ H2O + NADP+ + Thiobenzamide S,S-dioxide  (system)
   Genes: PP_2805

12. gallate:oxygen oxidoreductase, EC 1.13.11.8, 1.13.11.57
   Oxygen + Gallate ⇌ (1E)-4-Oxobut-1-ene-1,2,4-tricarboxylate  (system)
   Genes: PP_2518